AGORA2 Cutibacterium acnes HL072PA1: N-glycan degradation
Organism: Cutibacterium acnes HL072PA1
5 reactions and 6 genes.

1. beta-D-mannoside mannohydrolase (BDMMH)
   beta-D-Mannoside + H2O <-> D-Mannose + ROH  (cytosol)
   Genes: WP_002525424.1 or HMPREF9572_RS04815

2. D-Glucoside glucohydrolase (DGGH), EC 3.2.1.20, 3.2.1.22
   D-Glucoside + H2O <-> D-glucose + ROH  (cytosol)
   Genes: HMPREF9572_RS04815 or WP_002525424.1

3. beta-L-galactose-1-phosphate phosphohydrolase (BGALPPH)
   D-galactopyranose 1-phosphate + H2O <-> L-Galactose + phosphate  (cytosol)
   Genes: WP_032497236.1

4. D-Fuconate hydro-lyase (DFHL)
   D-Fuconate <-> 2-Dehydro-3-deoxy-D-fuconate + H2O  (cytosol)
   Genes: WP_002518528.1

5. D-Galactosyl-N-acetyl-D-galactosaminyl-(N-acetylneuraminyl)-D- galactosyl-D-glucosylceramide galactohydrolase (GAGDGGCGH)
   ganglioside GM1 + H2O <-> N-Acetyl-D-galactosaminyl-1,4-beta-N-acetylneuraminyl-2,3-alpha-D- galactosyl-1,4-beta-D-glucosylceramide + D-Galactose  (cytosol)
   Genes: HMPREF9572_RS08500 or WP_002516535.1

Genes: WP_002525424.1, HMPREF9572_RS04815, WP_032497236.1, WP_002518528.1, HMPREF9572_RS08500, WP_002516535.1